Methanosaeta_concilii (thepanlab/ProStoichiometric): Anaplerotic Reactions
Organism: Methanothrix soehngenii
3 reactions and 2 genes.
The model file names no subsystems; reactions are grouped by the subsystem or pathway that their identifiers have in BiGG, VMH, KEGG or MetaCyc, so a group may be only a fragment of its pathway.

reaction | equation | compartment | EC | gene rule | PMID
Malic enzyme (NAD) | L-Malate + NAD+ -> CO2 + NADH + Pyruvate | cytosol | 1.1.1.38, 1.1.1.39 | CP002565_1_1672 | -
Malic enzyme (NADP) | L-Malate + NADP+ -> CO2 + NADPH + Pyruvate | cytosol | 1.1.1.40 | CP002565_1_1672 | -
Inorganic diphosphatase | H2O + Diphosphate -> H+ + 2 Phosphate | cytosol | 3.6.1.1 | CP002565_1_1661 | -